pentose phosphate pathway (non-oxidative branch) in an organism or community that the file does not name
Subsystem of MAG9 (Sahak212/metabolic_models), a genome-scale metabolic model of an organism or community that the file does not name. It holds 3 reactions and 2 genes.

reaction | equation | compartment | EC | gene rule | PMID
rxn01116_c0: D-Ribulose-5-phosphate 3-epimerase | D-Ribulose5-phosphate ⇌ D-Xylulose5-phosphate | cytosol | 5.1.3.1 | contig_201_pilon_pilon_555351_555983 | -
rxn01333_c0: sedoheptulose-7-phosphate:D-glyceraldehyde-3-phosphate glyceronetransferase | Glyceraldehyde3-phosphate + Sedoheptulose7-phosphate ⇌ D-fructose-6-phosphate + D-Erythrose4-phosphate | cytosol | 2.2.1.2 | contig_64_pilon_pilon_316978_316331 | -
rxn33862_c0: Ribulose Phosphate 3 Epimerase | L-ribulose-5-phosphate ⇌ L-Xylulose 5-phosphate | cytosol | 5.1.3.1 | contig_201_pilon_pilon_555351_555983 | -